Unassigned in Vibrio mimicus MB 451
Subsystem of AGORA2 Vibrio mimicus MB 451, a genome-scale metabolic model of Vibrio mimicus MB 451, version 2.01. It holds 6 reactions and 11 genes.

1. Oxaloacetate Decarboxylase (OAADC), EC 1.1.1.38, 1.1.1.40, 4.1.1.-, 4.1.1.3
   H+ + Oxaloacetate → CO2 + Pyruvate  (cytosol)
   Genes: (g.2920.peg.816 or g.2920.peg.1801) or (g.2920.peg.550 or g.2920.peg.1291 or g.2920.peg.1088) or (g.2920.peg.1187 or g.2920.peg.900)

2. Propanoate:CoA ligase (AMP-forming) irreversible (r0318i)
   ATP + H+ + Propionate → Propinol adenylate + Diphosphate  (cytosol)
   Genes: g.2920.peg.1978

3. Propinol Adenylate:Coa Ligase (AMP-Forming) Ec:6.2.1.17 Ec:6.2.1.1 (r0220)
   Propinol adenylate + CoA ⇌ AMP + H+ + Propanoyl-CoA  (cytosol)
   Genes: g.2920.peg.1978

4. ATP:(R)-Glycerate 3-Phosphotransferase Ec:2.7.1.31 (r0339)
   ATP + D-glycerate → 3-Phospho-D-glycerate + ADP + H+  (cytosol)
   Genes: g.2920.peg.2755 or g.2920.peg.2783

5. Isocitrate:NADP+ Oxidoreductase (Decarboxylating) Ec:1.1.1.42 (r0422)
   Isocitrate + NADP+ ⇌ oxalatosuccinate(3-) + H+ + NADPH  (cytosol)
   Genes: g.2920.peg.540

6. Oxalosuccinate:NADP+ Oxidoreductase (Decarboxylating) Ec:1.1.1.42 (r0082)
   oxalatosuccinate(3-) + H+ → 2-Oxoglutarate + CO2  (cytosol)
   Genes: g.2920.peg.540

Genes: g.2920.peg.816, g.2920.peg.1801, g.2920.peg.550, g.2920.peg.1291, g.2920.peg.1088, g.2920.peg.1187, g.2920.peg.900, g.2920.peg.540, g.2920.peg.1978, g.2920.peg.2755, g.2920.peg.2783